One subsystem of SRR9222326.asm1 (Gibbons-Lab/2021_microbiome_course_data), a genome-scale metabolic model of an organism or community that the file does not name: 7 reactions and 10 genes.
The model file names no subsystems; reactions are grouped by the subsystem or pathway that their identifiers have in BiGG, VMH, KEGG or MetaCyc, so a group may be only a fragment of its pathway.

- FAD + Glycerol 3-phosphate <-> Dihydroxyacetone phosphate + FADH2 in the cytosol. Glycerol-3-phosphate dehydrogenase (FAD) (EC 1.1.5.3, 1.1.99.5), encoded by k141_11_92.
- Butanoyl-CoA <-> Isobutyryl-CoA in the cytosol. Isobutyryl-CoA mutase (EC 5.4.99.13), encoded by k141_112_169.
- Myo-Inositol + NAD+ -> 2-Inosose + H+ + NADH in the cytosol. Inositol 2-dehydrogenase (EC 1.1.1.18), encoded by k141_0_113 or k141_140_62.
- Acetoacetate + Succinyl-CoA <-> Acetoacetyl-CoA + Succinate in the cytosol. 3-oxoacid CoA-transferase (Succinyl-CoA: acetoacetate) (EC 2.8.3.5), encoded by k141_68_31.
- 2 H+ [periplasm] + Menaquinone 8 [cytosol] + Succinate [cytosol] -> Fumarate [cytosol] + 2 H+ [cytosol] + Menaquinol 8 [cytosol]. Fumarate reductase / succinate dehydrogenase (irreversible) (periplasmic, membrane potential dissipating), encoded by k141_122_11 or (k141_89_58 and k141_89_59 and k141_89_60).
- ATP + Phosphate + Pyruvate -> AMP + H+ + Phosphoenolpyruvate + Diphosphate in the cytosol. Pyruvate,phosphate dikinase. (EC 2.7.9.1), encoded by k141_161_87.
- Vinylacetyl-CoA <-> Crotonoyl-CoA in the cytosol. Vinylacetyl-CoA Delta-isomerase (EC 5.3.3.3), no gene assigned.

Genes: k141_122_11, k141_89_58, k141_89_59, k141_89_60, k141_11_92, k141_112_169, k141_0_113, k141_140_62, k141_68_31, k141_161_87

Subsystem: Central Metabolism